De Novo Triacylglycerol Biosynthesis TG(18:1(9Z)/18:4(6Z,9Z,12Z,15Z)/22:1(13Z)) (SMP0090490, PW091510)

Organism: Rattus norvegicus
Category: Metabolic

Description:
A triglyceride (TG, triacylglycerol, TAG, or triacylglyceride) is an ester derived from glycerol and three fatty acids. Triglycerides are the main constituents of body fat in humans and other animals, as well as vegetable fat. They are also present in the blood to enable the bidirectional transference of adipose fat and blood glucose from the liver, and are a major component of human skin oils (Wikipedia). De novo biosynthesis of triglycerides is also known as the phosphatidic acid pathway, and it is mainly associated with the liver and adipose tissue. All membrane-localized enzymes are coloured dark green in the image. First, dihydroxyacetone phosphate (or glycerone phosphate) from glycolysis is used by the cytosolic enzyme glycerol-3-phosphate dehydrogenase [NAD(+)] to synthesize sn-glycerol 3-phosphate. Second, the mitochondrial outer membrane enzyme glycerol-3-phosphate acyltransferase esterifies an acyl-group to the sn-1 position of sn-glycerol 3-phosphate to form 1-acyl-sn-glycerol 3-phosphate (lysophosphatidic acid or LPA). The next three steps are localized to the endoplasmic reticulum membrane. The enzyme 1-acyl-sn-glycerol-3-phosphate acyltransferase converts LPA into phosphatidic acid (1,2-diacyl-sn-glycerol 3-phosphate) by esterifying an acyl-group to the sn-2 position of the glycerol backbone. Next, magnesium-dependent phosphatidate phosphatase catalyzes the conversion of phosphatidic acid into diacylglycerol. Last, the enzyme diacylglycerol O-acyltransferase synthesizes triacylglycerol from diacylglycerol and a fatty acyl-CoA.

Steps:
1. NADH + Dihydroxyacetone phosphate + Hydrogen Ion => NAD + Glycerol 3-phosphate; catalysed by Glycerol-3-phosphate dehydrogenase [NAD(+)], cytoplasmic (Gpd1l)
2. Oleoyl-CoA + Glycerol 3-phosphate => Coenzyme A + LPA(18:1(9Z)/0:0); catalysed by Glycerol-3-phosphate acyltransferase 2, mitochondrial (Gpat2)
3. Transport: LPA(18:1(9Z)/0:0) [Mitochondrial Outer Membrane] => LPA(18:1(9Z)/0:0) [Endoplasmic Reticulum Membrane]
4. LPA(18:1(9Z)/0:0) + Stearidonoyl-CoA => Coenzyme A + PA(18:1(9Z)/18:4(6Z,9Z,12Z,15Z)); catalysed by 1-acylglycerol-3-phosphate O-acyltransferase 1
5. Water + PA(18:1(9Z)/18:4(6Z,9Z,12Z,15Z)) => DG(18:1(9Z)/18:4(6Z,9Z,12Z,15Z)/0:0) + Phosphate; catalysed by Lipin 2
6. DG(18:1(9Z)/18:4(6Z,9Z,12Z,15Z)/0:0) + Erucoyl-CoA => Coenzyme A + TG(18:1(9Z)/18:4(6Z,9Z,12Z,15Z)/22:1(13Z)); catalysed by Diacylglycerol O-acyltransferase (Dgat1)

Linked pathways:
Glycolysis via Dihydroxyacetone phosphate

Proteins:
Glycerol-3-phosphate dehydrogenase [NAD(+)] (Gpd1l, D3ZAP9); Glycerol-3-phosphate acyltransferase 2, mitochondrial (Gpat2, D3ZI76); 1-acylglycerol-3-phosphate O-acyltransferase 1; Lipin 2; Diacylglycerol O-acyltransferase 1 (Dgat1, Q9ERM3)

Metabolites:
Coenzyme A; DG(18:1(9Z)/18:4(6Z,9Z,12Z,15Z)/0:0); Dihydroxyacetone phosphate; Erucoyl-CoA; Glycerol 3-phosphate; Hydrogen Ion; LPA(18:1(9Z)/0:0); NAD; NADH; Oleoyl-CoA; PA(18:1(9Z)/18:4(6Z,9Z,12Z,15Z)); Phosphate; Stearidonoyl-CoA; TG(18:1(9Z)/18:4(6Z,9Z,12Z,15Z)/22:1(13Z)); Water